One subsystem of iCyc792 (Fxe/biomodels), a genome-scale metabolic model of an organism or community that the file does not name: 16 reactions and 10 genes.
The model file names no subsystems; reactions are grouped by the subsystem or pathway that their identifiers have in BiGG, VMH, KEGG or MetaCyc, so a group may be only a fragment of its pathway.

reaction | equation | compartment | EC | gene rule | PMID
(R)-2-Methylmalate hydro-lyase | D-Citramalate <=> H2O + Citraconate | cytosol | 4.2.1.35 | PCC7424_0849 and PCC7424_3629 | -
2-methylmaleate hydro-lyase | H2O + Citraconate <=> D-erythro-3-Methylmalate | cytosol | 4.2.1.35 | PCC7424_0849 and PCC7424_3629 | -
erythro methyl malate dehydrogenase | NAD + D-erythro-3-Methylmalate => NADH + CO2 + 2-Oxobutyrate | cytosol | 1.1.1.85 | PCC7424_4657 | -
2-aceto-2-hydroxybutanoate synthase | Pyruvate + H+ + 2-Oxobutyrate => CO2 + 2-Aceto-2-hydroxybutanoate | cytosol | 2.2.1.6 | PCC7424_0688 and PCC7424_4988 and PCC7424_1457 | -
(S)-2-Aceto-2-hydroxybutanoate:NADP+ oxidoreductase (isomerizing) | 2-Aceto-2-hydroxybutanoate <=> (R)-3-Hydroxy-3-methyl-2-oxopentanoate | cytosol | 1.1.1.86 | PCC7424_2051 | -
(R)-2,3-Dihydroxy-3-methylpentanoate:NADP+ oxidoreductase | H+ + NADPH + (R)-3-Hydroxy-3-methyl-2-oxopentanoate => NADP + 2,3-Dihydroxy-3-methylvalerate | cytosol | 1.1.1.86 | PCC7424_2051 | -
(R)-2,3-Dihydroxy-3-methylpentanoate hydro-lyase | 2,3-Dihydroxy-3-methylvalerate => H2O + 3MOP | cytosol | 4.2.1.9 | PCC7424_2821 | -
(R)-2-Ethylmalate hydro-lyase | 2-Ethyl-2-hydroxysuccinate <=> H2O + cpd2e2be | cytosol | 4.2.1.35 | PCC7424_0849 and PCC7424_3629 | -
2-Ethylmaleate hydro-lyase | H2O + cpd2e2be <=> 2-Ethyl-3-hydroxysuccinate | cytosol | 4.2.1.35 | PCC7424_0849 and PCC7424_3629 | -
3-Carboxy-3-hydroxy-4-methylpentanoate 3-methyl-2-oxobutanoate-lyase | H2O + Acetyl-CoA + 3-Methyl-2-oxobutanoate => H+ + CoA + 2-Isopropylmalate | cytosol | 2.3.3.13 | (PCC7424_3413) or (PCC7424_1126) | -
2-Isopropylmalate hydro-lyase | 2-Isopropylmalate <=> H2O + 2-Isopropylmaleate | cytosol | 4.2.1.33 | PCC7424_0849 and PCC7424_3629 | -
3-Isopropylmalate hydro-lyase | 3-Isopropylmalate <=> H2O + 2-Isopropylmaleate | cytosol | 4.2.1.33 | PCC7424_0849 and PCC7424_3629 | -
3-Isopropylmalate:NAD+ oxidoreductase | NAD + 3-Isopropylmalate => NADH + H+ + 2-isopropyl-3-oxosuccinate | cytosol | 1.1.1.85 | PCC7424_4657 | -
2-Oxo-4-methyl-3-carboxypentanoate decarboxylation | H+ + 2-isopropyl-3-oxosuccinate => CO2 + 4MOP | cytosol | - | - | -
(R)-2,3-Dihydroxy-3-methylbutanoate:NADP+ oxidoreductase | H+ + NADPH + 2-Oxo-3-hydroxyisovalerate => NADP + 2,3-Dihydroxy-isovalerate | cytosol | 1.1.1.86 | PCC7424_2051 | -
Citramalate synthase | H2O + Pyruvate + Acetyl-CoA => H+ + CoA + Citramalate | cytosol | 2.3.1.182 | PCC7424_3413 or PCC7424_1126 | -

Genes: PCC7424_0849, PCC7424_3629, PCC7424_4657, PCC7424_3413, PCC7424_1126, PCC7424_2051, PCC7424_2821, PCC7424_0688, PCC7424_4988, PCC7424_1457

Subsystem: Valine, leucine and isoleucine biosynthesis